AGORA2 Escherichia coli 3003: Taurine and hypotaurine metabolism
Organism: Escherichia coli 3003
3 reactions and 7 genes.

1. 3-Sulfoalanine Carboxy-Lyase, EC 4.1.1.15, 4.1.1.29
   L-cysteate(1-) + H+ → CO2 + Taurine  (cytosol)
   Genes: WP_000978665.1 or WP_001295380.1
   Rhea 25224; KEGG R01682; MetaNetX MNXR101032

2. L-arginine:taurine amidinotransferase
   L-arginine + Taurine ⇌ Ornithine + Taurocyamine  (cytosol)
   Genes: EC3003_RS12820 or EC3003_RS00450 or EC3003_RS08920 or EC3003_RS20420

3. Hypotaurine:NAD+ Oxidoreductase
   H2O + Hypotaurine + NAD+ ⇌ H+ + NADH + Taurine  (cytosol)
   Genes: WP_000160791.1
   MetaNetX MNXR105333

Genes: WP_000978665.1, WP_001295380.1, EC3003_RS12820, EC3003_RS00450, EC3003_RS08920, EC3003_RS20420, WP_000160791.1